Cardiolipin Biosynthesis CL(i-13:0/19:0/21:0/23:0) (PW247326)

Organism: Homo sapiens
Category: Metabolic

Summary
Cardiolipin (CL) is an important component of the inner mitochondrial membrane where it constitutes about 20% of the total lipid composition. It is essential for the optimal function of numerous enzymes that are involved in mitochondrial energy metabolism (Wikipedia). Cardiolipin biosynthesis occurs mainly in the mitochondria, but there also exists an alternative synthesis route for CDP-diacylglycerol that takes place in the endoplasmic reticulum. This second route may supplement this pathway. All membrane-localized enzymes are coloured dark green in the image. First, dihydroxyacetone phosphate (or glycerone phosphate) from glycolysis is used by the cytosolic enzyme glycerol-3-phosphate dehydrogenase [NAD(+)] to synthesize sn-glycerol 3-phosphate. Second, the mitochondrial outer membrane enzyme glycerol-3-phosphate acyltransferase esterifies an acyl-group to the sn-1 position of sn-glycerol 3-phosphate to form 1-acyl-sn-glycerol 3-phosphate (lysophosphatidic acid or LPA). Third, the enzyme 1-acyl-sn-glycerol-3-phosphate acyltransferase converts LPA into phosphatidic acid (PA or 1,2-diacyl-sn-glycerol 3-phosphate) by esterifying an acyl-group to the sn-2 position of the glycerol backbone. PA is then transferred to the inner mitochondrial membrane to continue cardiolipin synthesis. Fourth, magnesium-dependent phosphatidate cytidylyltransferase catalyzes the conversion of PA into CDP-diacylglycerol. Fifth, CDP-diacylglycerol--glycerol-3-phosphate 3-phosphatidyltransferase synthesizes phosphatidylglycerophosphate (PGP). Sixth, phosphatidylglycerophosphatase and protein-tyrosine phosphatase dephosphorylates PGP to form phosphatidylglycerol (PG). Last, cardiolipin synthase catalyzes the synthesis of cardiolipin by transferring a phosphatidyl group from a second CDP-diacylglycerol to PG. It requires a divalent metal cation cofactor.

Reactions among these elements
1. Dihydroxyacetone phosphate + NADH => Glycerol 3-phosphate + NAD; catalyst: Glycerol-3-phosphate dehydrogenase [NAD(+)], cytoplasmic (GPD1)
2. Isotridecanoyl-CoA + Glycerol 3-phosphate => Coenzyme A + LysoPA(i-13:0/0:0); catalyst: Glycerol-3-phosphate acyltransferase (GPAM)

Proteins
Glycerol-3-phosphate dehydrogenase [NAD(+)], cytoplasmic (GPD1, P21695); 1-Acyl-sn-glycerol-3-phosphate acyltransferase epsilon (AGPAT5, Q9NUQ2); Phosphatidate cytidylyltransferase 2 (CDS2, O95674); CDP-diacylglycerol--glycerol-3-phosphate 3-phosphatidyltransferase, mitochondrial (PGS1, Q32NB8); Phosphatidylglycerophosphatase and protein-tyrosine phosphatase 1 (PTPMT1, Q8WUK0); Cardiolipin synthase (CRLS1, Q9UJA2); Glycerol-3-phosphate acyltransferase

Genes in the diagram
GPAM

Metabolites
Coenzyme A; Cytidine monophosphate; Cytidine triphosphate; Dihydroxyacetone phosphate; Glycerol 3-phosphate; Hydrogen Ion; Isotridecanoyl-CoA; LysoPA(i-13:0/0:0); NAD; NADH; Nonadecanoyl-CoA; PG(16:0/16:0); Phosphate; Pyrophosphate; Water

References
PMID 16678169, PMID 21173190, PMID 22409430, PMID 16460752